One subsystem of AGORA2 Escherichia coli NE037, a genome-scale metabolic model of Escherichia coli NE037, version 2.01: 4 reactions and 7 genes.

1. Diphosphomevalonate Decarboxylase, Cytosol
   (R)-5-Diphosphomevalonate + ATP → ADP + CO2 + Isopentenyl diphosphate + phosphate  (cytosol)
   Genes: WP_000137640.1

2. Isopentenyl-Diphosphate D-Isomerase, EC 5.3.3.2
   Isopentenyl diphosphate ⇌ Dimethylallyl diphosphate  (cytosol)
   Genes: BE98_RS21830 or WP_001192814.1

3. (2E,6E)-farnesyl-diphosphate diphosphate-lyase(alpha-farnesene-forming)
   Farnesyl diphosphate ⇌ alpha-Farnesene + Diphosphate  (cytosol)
   Genes: WP_001297933.1 or BE98_RS18795

4. Mevalonate Kinase (ATP) Cytosol
   ATP + (R)-mevalonate → (R)-5-phosphonatomevalonate(3-) + ADP + H+  (cytosol)
   Genes: BE98_RS19115 or WP_001219315.1

Subsystem: Squalene and cholesterol synthesis